Reactions with no subsystem in Escherichia coli O111 H8 str CVM9570
Subsystem of AGORA2 Escherichia coli O111 H8 str CVM9570, a genome-scale metabolic model of Escherichia coli O111 H8 str CVM9570, version 2.01. It holds 36 reactions and 11 genes.

reaction | equation | compartment | EC | gene rule | PMID
ATP synthase (four protons for one ATP), periplasmatic | ADP [cytosol] + 4 proton [periplasm] + hydrogenphosphate [cytosol] → ATP [cytosol] + Water [cytosol] + 3 proton [cytosol] | several | - | - | -
cytochrome oxidase bd (ubiquinol-8: 2 protons), periplasmatic | 2 proton [cytosol] + 0.5 O2 [cytosol] + Ubiquinol-8 [cytosol] → Water [cytosol] + 2 proton [periplasm] + Ubiquinone-8 [cytosol] | several | - | - | -
formate dehydrogenase (quinone-8: 2 protons), periplasmatic | Formate [cytosol] + 3 proton [cytosol] + Ubiquinone-8 [cytosol] → Carbon dioxide [cytosol] + 2 proton [periplasm] + Ubiquinol-8 [cytosol] | several | - | - | -
FMNH2-dependent monooxygenase | Reduced FMN + Isethionic acid + O2 → FMN + glycolaldehyde + Water + proton + Sulfite | cytosol | 1.14.14.5 | BD98_RS13060 | -
FMNH2-dependent monooxygenase (methanesulfonate) | Reduced FMN + methanesulfonate + O2 → formaldehyde + FMN + Water + proton + Sulfite | cytosol | 1.14.14.34, 1.14.14.5, 1.14.14. | BD98_RS13060 | -
FMNH2-dependent monooxygenase (ethanesulfonate) | ethanesulfonate + Reduced FMN + O2 → Acetaldehyde + FMN + Water + proton + Sulfite | cytosol | - | BD98_RS13060 | -
FMNH2-dependent monooxygenase (butanesulfonate) | butanesulfonate + Reduced FMN + O2 → Butanal + FMN + Water + proton + Sulfite | cytosol | 1.14.14.5 | BD98_RS13060 | -
FMN-dependent monooxygenase (hexanesulfonate) | Reduced FMN + hexanesulfonate + O2 → FMN + Water + proton + hexanal + Sulfite | cytosol | - | BD98_RS13060 | -
FMNH2-dependent monooxygenase (sulfoacetate) | Reduced FMN + O2 + sulfoacetate → FMN + glyoxylate + Water + proton + Sulfite | cytosol | - | BD98_RS13060 | -
frdo | Reduced ferredoxin + Nicotinamide adenine dinucleotide phosphate → Oxidized ferredoxin + proton + Nicotinamide adenine dinucleotide phosphate - reduced | cytosol | 1.18.1.2 | BD98_RS11635 | -
hydrogen:ferredoxin oxidoreductase | Reduced ferredoxin → Oxidized ferredoxin + Hydrogen | cytosol | 1.12.7.2 | - | -
hydrogenase (ubiquinone-8: 2 protons), periplasmatic | Hydrogen [cytosol] + 2 proton [cytosol] + Ubiquinone-8 [cytosol] → 2 proton [periplasm] + Ubiquinol-8 [cytosol] | several | - | - | -
Hydrogenase (menaquinone8: 2 protons), periplasmatic | Hydrogen [cytosol] + 2 proton [cytosol] + Menaquinone 8 [cytosol] → 2 proton [periplasm] + Menaquinol 8 [cytosol] | several | - | - | -
Cytochrome oxidase, proton pump (Menaquinol), periplasmatic | 4 proton [cytosol] + Menaquinol 8 [cytosol] + 0.5 O2 [cytosol] → Water [cytosol] + 4 proton [periplasm] + Menaquinone 8 [cytosol] | several | - | - | -
NADH dehydrogenase (menaquinone-8 & 0 protons) | proton + Menaquinone 8 + Nicotinamide adenine dinucleotide - reduced → Menaquinol 8 + Nicotinamide adenine dinucleotide | cytosol | 1.6.5.3 | BD98_RS13510 | -
cytochrome oxidase bd (menaquinol-8: 2 protons), periplasmatic | 2 proton [cytosol] + Menaquinol 8 [cytosol] + 0.5 O2 [cytosol] → Water [cytosol] + 2 proton [periplasm] + Menaquinone 8 [cytosol] | several | - | - | -
bio1 | 0.0030965 10-Formyltetrahydrofolate + 0.0030965 2-Demethylmenaquinone 8 + 0.0030965 5-Methyltetrahydrofolate + 0.0030965 acyl carrier protein + 0.025011 Peptidoglycan polymer (n subunits) + 0.0030965 Adenosylcobalamin + 0.42793 L-alanine + 0.0030965 S-Adenosyl-L-methionine + 0.2467 L-arginine + 0.20083 L-asparagine + 0.20083 L-aspartate + 40.1102 ATP + 0.0030965 calcium(2+) + 0.0030965 Chloride + 0.010648 cardiolipin (tetraoctadecanoyl, n-C18:0) + 0.010648 cardiolipin (14-methyl-hexadecanoyl, anteiso-C17) + 0.010648 cardiolipin (15-methyl-hexadecanoyl, iso-C17) + 0.0030965 Coenzyme A + 0.0030965 Co2+ + 0.025011 core oligosaccharide lipid A + 0.084104 CTP + 0.0030965 Cu2+ + 0.076147 L-cysteine + 0.015925 dATP + 0.016117 dCTP + 0.016117 dGTP + DNA replication + 0.02504 dTDP-L-rhamnose + 0.015925 dTTP + 0.0030965 Flavin adenine dinucleotide oxidized + 0.0030965 Fe2+ + 0.0030965 Fe3+ + 0.21909 L-glutamine + 0.21909 L-glutamate + 0.50987 Glycine + 0.0030965 Reduced glutathione + 0.13541 GTP + 35.5403 Water + 0.079264 L-histidine + 0.2418 L-isoleucine + 0.0030965 potassium + 0.02504 KDO(2)-lipid IV(A) with laurate + 0.37539 L-leucine + 0.28544 L-lysine + 0.1278 L-methionine + 0.0030965 magnesium + 0.0030965 Mn2+ + 0.0030965 Menaquinone 8 + 0.0030965 Nicotinamide adenine dinucleotide + 0.0030965 Nicotinamide adenine dinucleotide phosphate + 0.010648 phosphatidylethanolamine (dioctadecanoyl, n-C18:0) + 0.010648 Phosphatidylethanolamine (14-methyl-hexadecanoyl, anteiso-C17) + 0.010648 Phosphatidylethanolamine (15-methyl-hexadecanoyl, iso-C17) + 0.010648 Phosphatidylglycerol (dioctadecanoyl, n-C18:0) + 0.010648 Phosphatidylglycerol (14-methyl-hexadecanoyl, anteiso-C17) + 0.010648 Phosphatidylglycerol (15-methyl-hexadecanoyl, iso-C17) + 0.15452 L-phenylalanine + 0.0030965 Protoheme + 0.18435 L-proline + Protein biosynthesis + 0.0030965 Putrescine + 0.0030965 Pyridoxal 5-phosphate + 0.0030965 Ubiquinone-8 + 0.0030965 Riboflavin + RNA transcription + 0.17946 L-serine + 0.0030965 Siroheme + 0.0030965 sulfate + 0.0030965 Spermidine + 0.0030965 5,6,7,8-Tetrahydrofolate + 0.0030965 Thiamine diphosphate + 0.21107 L-threonine + 0.047202 L-tryptophan + 0.12068 L-tyrosine + 0.025011 Undecaprenyl diphosphate + 0.090832 UTP + 0.35223 L-valine + 0.0030965 Zinc → 0.025011 Peptidoglycan polymer (n-1 subunits) + 40 ADP + 0.0030965 apoprotein + Produced biomass + 0.0030965 Cobinamide + 0.0030965 5,6-Dimethylbenzimidazole + 40 proton + 39.9969 hydrogenphosphate + 0.4846 Diphosphate | cytosol | - | - | -
Dimethyl sulfoxide reductase (Menaquinol 8) | Dimethyl sulfoxide + Menaquinol 8 → Dimethyl sulfide + Water + Menaquinone 8 | cytosol | 1.8.5.3 | BD98_RS15555 and BD98_RS15550 and BD98_RS15545 | -
Dimethyl sulfoxide reductase (Menaquinol), periplasmatic | Dimethyl sulfoxide [periplasm] + Menaquinol 8 [cytosol] → Dimethyl sulfide [periplasm] + Water [periplasm] + Menaquinone 8 [cytosol] | several | - | - | -
Ammonia-forming cytochrome c nitrite reductase, periplasmic (Menaquinol), periplasmatic | 2 proton [periplasm] + 3 Menaquinol 8 [cytosol] + Nitrite [periplasm] → 2 Water [periplasm] + 3 Menaquinone 8 [cytosol] + Ammonium [periplasm] | several | - | - | -
Nitrate reductase (Menaquinol-8), periplasmatic | 2 proton [cytosol] + Menaquinol 8 [cytosol] + Nitrate [cytosol] → Water [cytosol] + 2 proton [periplasm] + Menaquinone 8 [cytosol] + Nitrite [cytosol] | several | - | - | -
Cytochrome c nitrite reductase | 6 Ferricytochrome c + 2 Water + Ammonium ⇌ 6 Ferrocytochrome C + 8 proton + Nitrite | cytosol | 1.7.2.2 | BD98_RS14970 | -
Respiratory nitrate reductase, periplasmic (Menaquinol), periplasmatic | Menaquinol 8 [cytosol] + Nitrate [periplasm] → Water [periplasm] + Menaquinone 8 [cytosol] + Nitrite [periplasm] | several | - | - | -
Ammonia-forming cytochrome c nitrite reductase, periplasmic (Ubiquinol), periplasmatic | 2 proton [periplasm] + Nitrite [periplasm] + 3 Ubiquinol-8 [cytosol] → 2 Water [periplasm] + Ammonium [periplasm] + 3 Ubiquinone-8 [cytosol] | several | - | - | -
Trimethylamine N-oxide reductase (menaquinol 8) | proton + Menaquinol 8 + Trimethylamine N-oxide → Water + Menaquinone 8 + trimethylamine | cytosol | 1.6.6.9 | BD98_RS15555 and BD98_RS15545 and BD98_RS15550 | -
Trimethylamine N-oxide reductase menaquinol 8 (extracellular) irreversible, periplasmatic | proton [periplasm] + Menaquinol 8 [cytosol] + Trimethylamine N-oxide [periplasm] → Water [periplasm] + Menaquinone 8 [cytosol] + trimethylamine [periplasm] | several | - | - | -
Trimethylamine N-oxide reductase demethylmenaquinol 8 (extracellular), periplasmatic | 2-Demethylmenaquinol 8 [cytosol] + proton [periplasm] + Trimethylamine N-oxide [periplasm] ⇌ 2-Demethylmenaquinone 8 [cytosol] + Water [periplasm] + trimethylamine [periplasm] | several | - | - | -
Hydrogenase (Demethylmenaquinone-8: 2 protons) | 2-Demethylmenaquinone 8 + Hydrogen → 2-Demethylmenaquinol 8 | cytosol | 1.12.99.6 | (BD98_RS23995 or BD98_RS17350) and (BD98_RS17345 or BD98_RS24010) | -
Dimethyl sulfoxide reductase (Demethylmenaquinol 8) | 2-Demethylmenaquinol 8 + Dimethyl sulfoxide → 2-Demethylmenaquinone 8 + Dimethyl sulfide + Water | cytosol | 1.8.5.3 | BD98_RS15550 and BD98_RS15545 and BD98_RS15555 | -
NADH dehydrogenase (demethylmenaquinone-8 & 0 protons) | 2-Demethylmenaquinone 8 + proton + Nicotinamide adenine dinucleotide - reduced → 2-Demethylmenaquinol 8 + Nicotinamide adenine dinucleotide | cytosol | 1.6.5.3 | BD98_RS13510 | -
Dimethyl sulfoxide reductase (2-demethylmenaquinone), periplasmatic | 2-Demethylmenaquinol 8 [cytosol] + Dimethyl sulfoxide [periplasm] → 2-Demethylmenaquinone 8 [cytosol] + Dimethyl sulfide [periplasm] + Water [periplasm] | several | - | - | -
Trimethylamine N-oxide reductase (demethylmenaquinol 8) | 2-Demethylmenaquinol 8 + proton + Trimethylamine N-oxide → 2-Demethylmenaquinone 8 + Water + trimethylamine | cytosol | 1.6.6.9 | BD98_RS15555 and BD98_RS15550 and BD98_RS15545 | -
NADH dehydrogenase (ubiquinone-8 ) | proton + Nicotinamide adenine dinucleotide - reduced + Ubiquinone-8 → Nicotinamide adenine dinucleotide + Ubiquinol-8 | cytosol | 1.6.5.3 | BD98_RS13510 | -
NADH dehydrogenase (ubiquinone-8 & 3.5 protons), periplasmatic | 4.5 proton [cytosol] + Nicotinamide adenine dinucleotide - reduced [cytosol] + Ubiquinone-8 [cytosol] → 3.5 proton [periplasm] + Nicotinamide adenine dinucleotide [cytosol] + Ubiquinol-8 [cytosol] | several | - | - | -
Nitrate reductase (Ubiquinol-8), periplasmatic | 2 proton [cytosol] + Nitrate [cytosol] + Ubiquinol-8 [cytosol] → Water [cytosol] + 2 proton [periplasm] + Nitrite [cytosol] + Ubiquinone-8 [cytosol] | several | - | - | -
Respiratory nitrate reductase, periplasmic (Ubiquinol), periplasmatic | Nitrate [periplasm] + Ubiquinol-8 [cytosol] → Water [periplasm] + Nitrite [periplasm] + Ubiquinone-8 [cytosol] | several | - | - | -

Genes: BD98_RS15555, BD98_RS15550, BD98_RS15545, BD98_RS13060, BD98_RS11635, BD98_RS23995, BD98_RS17350, BD98_RS17345, BD98_RS24010, BD98_RS13510, BD98_RS14970